One subsystem of LPL_RA9 (Devlin-Moyer/macaw), a genome-scale metabolic model of Lactiplantibacillus plantarum WCFS1: 3 reactions and 3 genes.

- L-alanine <=> D-alanine in the system. alanine racemase (EC 5.1.1.1), encoded by lp_0523.
- 2-oxoglutarate + L-aspartate <=> L-glutamate + oxaloacetate in the system. aspartate transaminase;aspartate aminotransferase (EC 2.6.1.1), encoded by lp_1739.
- ADP + phosphoenolpyruvate + H+ => ATP + pyruvate in the system. pyruvate kinase (EC 2.7.1.40), encoded by lp_1897.

Subsystem: anaerobic energy metabolism (invertebrates, cytosol)